Organism: Bos taurus
Category: Metabolite Pathway / Metabolic

Reactions and transport
1. NADH + Dihydroxyacetone phosphate + Hydrogen Ion => NAD + Glycerol 3-phosphate; catalysed by Glycerol-3-phosphate dehydrogenase [NAD(+)], cytoplasmic (GPD1)
2. Eicosatetraenoyl-CoA + Glycerol 3-phosphate => Coenzyme A + LPA(20:4(8Z,11Z,14Z,17Z)/0:0); catalysed by Dihydroxyacetone phosphate acyltransferase (GNPAT)
3. Transport: LPA(20:4(8Z,11Z,14Z,17Z)/0:0) [Mitochondrial Outer Membrane] => LPA(20:4(8Z,11Z,14Z,17Z)/0:0) [Endoplasmic Reticulum Membrane]
4. LPA(20:4(8Z,11Z,14Z,17Z)/0:0) + Docosadienoyl-CoA => Coenzyme A + PA(20:4(8Z,11Z,14Z,17Z)/22:2(13Z,16Z)); catalysed by 1-acyl-sn-glycerol-3-phosphate acyltransferase alpha (AGPAT1)
5. Water + PA(20:4(8Z,11Z,14Z,17Z)/22:2(13Z,16Z)) => Phosphate + DG(20:4(8Z,11Z,14Z,17Z)/22:2(13Z,16Z)/0:0); catalysed by Lipin 1 (LPIN1)
6. Nervonoyl-CoA + DG(20:4(8Z,11Z,14Z,17Z)/22:2(13Z,16Z)/0:0) => Coenzyme A + TG(20:4(8Z,11Z,14Z,17Z)/22:2(13Z,16Z)/24:1(15Z)); catalysed by Diacylglycerol O-acyltransferase 1 (DGAT1)

Linked pathways
Glycolysis via Dihydroxyacetone phosphate

Proteins
Glycerol-3-phosphate dehydrogenase [NAD(+)], cytoplasmic (GPD1, Q5EA88); Dihydroxyacetone phosphate acyltransferase (GNPAT, A4IF87); Lipin 1 (LPIN1, E1BPE8); Diacylglycerol O-acyltransferase 1 (DGAT1, Q8MK44); 1-acyl-sn-glycerol-3-phosphate acyltransferase alpha (AGPAT1, Q95JH2)

Metabolites
Coenzyme A; DG(20:4(8Z,11Z,14Z,17Z)/22:2(13Z,16Z)/0:0); Dihydroxyacetone phosphate; Docosadienoyl-CoA; Eicosatetraenoyl-CoA; Glycerol 3-phosphate; Hydrogen Ion; LPA(20:4(8Z,11Z,14Z,17Z)/0:0); NAD; NADH; Nervonoyl-CoA; PA(20:4(8Z,11Z,14Z,17Z)/22:2(13Z,16Z)); Phosphate; TG(20:4(8Z,11Z,14Z,17Z)/22:2(13Z,16Z)/24:1(15Z)); Water

Summary
A triglyceride (TG, triacylglycerol, TAG, or triacylglyceride) is an ester derived from glycerol and three fatty acids. Triglycerides are the main constituents of body fat in humans and other animals, as well as vegetable fat. They are also present in the blood to enable the bidirectional transference of adipose fat and blood glucose from the liver, and are a major component of human skin oils (Wikipedia). De novo biosynthesis of triglycerides is also known as the phosphatidic acid pathway, and it is mainly associated with the liver and adipose tissue. All membrane-localized enzymes are coloured dark green in the image. First, dihydroxyacetone phosphate (or glycerone phosphate) from glycolysis is used by the cytosolic enzyme glycerol-3-phosphate dehydrogenase [NAD(+)] to synthesize sn-glycerol 3-phosphate. Second, the mitochondrial outer membrane enzyme glycerol-3-phosphate acyltransferase esterifies an acyl-group to the sn-1 position of sn-glycerol 3-phosphate to form 1-acyl-sn-glycerol 3-phosphate (lysophosphatidic acid or LPA). The next three steps are localized to the endoplasmic reticulum membrane. The enzyme 1-acyl-sn-glycerol-3-phosphate acyltransferase converts LPA into phosphatidic acid (1,2-diacyl-sn-glycerol 3-phosphate) by esterifying an acyl-group to the sn-2 position of the glycerol backbone. Next, magnesium-dependent phosphatidate phosphatase catalyzes the conversion of phosphatidic acid into diacylglycerol. Last, the enzyme diacylglycerol O-acyltransferase synthesizes triacylglycerol from diacylglycerol and a fatty acyl-CoA.

References
PMID 8944226, PMID 16305752, PMID 11860120, PMID 19393038, PMID 11827942, PMID 12077321

Pathway: De Novo Triacylglycerol Biosynthesis TG(20:4(8Z,11Z,14Z,17Z)/22:2(13Z,16Z)/24:1(15Z)) (SMP0076909, PW077925)